# Cardiolipin Biosynthesis CL(i-13:0/i-17:0/a-25:0/i-19:0) (SMP0058609, PW059534)

Organism: Homo sapiens
Category: Disease

## Description
Cardiolipin (CL) is an important component of the inner mitochondrial membrane where it constitutes about 20% of the total lipid composition. It is essential for the optimal function of numerous enzymes that are involved in mitochondrial energy metabolism. (Wikipedia) Cardiolipin biosynthesis occurs mainly in the mitochondria, but there also exists an alternative synthesis route for CDP-diacylglycerol that takes place in the endoplasmic reticulum. This second route may supplement this pathway. All membrane-localized enzymes are coloured dark green in the image. First, dihydroxyacetone phosphate (or glycerone phosphate) from glycolysis is used by the cytosolic enzyme glycerol-3-phosphate dehydrogenase [NAD(+)] to synthesize sn-glycerol 3-phosphate. Second, the mitochondrial outer membrane enzyme glycerol-3-phosphate acyltransferase esterifies an acyl-group to the sn-1 position of sn-glycerol 3-phosphate to form 1-acyl-sn-glycerol 3-phosphate (lysophosphatidic acid or LPA). Third, the enzyme 1-acyl-sn-glycerol-3-phosphate acyltransferase converts LPA into phosphatidic acid (PA or 1,2-diacyl-sn-glycerol 3-phosphate) by esterifying an acyl-group to the sn-2 position of the glycerol backbone. PA is then transferred to the inner mitochondrial membrane to continue cardiolipin synthesis. Fourth, magnesium-dependent phosphatidate cytidylyltransferase catalyzes the conversion of PA into CDP-diacylglycerol. Fifth, CDP-diacylglycerol--glycerol-3-phosphate 3-phosphatidyltransferase synthesizes phosphatidylglycerophosphate (PGP). Sixth, phosphatidylglycerophosphatase and protein-tyrosine phosphatase dephosphorylates PGP to form phosphatidylglycerol (PG). Last, cardiolipin synthase catalyzes the synthesis of cardiolipin by transferring a phosphatidyl group from a second CDP-diacylglycerol to PG. It requires a divalent metal cation cofactor. Newly synthesized cardiolipins undergo remodeling, a process carried out by the enzyme tafazzin. A mutated tafazzin gene disrupts this post-synthetic remodeling and causes Barth syndrome (BTHS), an X-linked human disease (PMID: 16973164). BTHS patients seem to lack acyl specificity and consequently, many potential cardiolipin species can exist (PMID: 16226238).

## Proteins
Phosphatidate cytidylyltransferase 2 (CDS2, O95674); Cardiolipin synthase (CRLS1, Q9UJA2); CDP-diacylglycerol--glycerol-3-phosphate 3-phosphatidyltransferase, mitochondrial (PGS1, Q32NB8); Glycerol-3-phosphate acyltransferase 1, mitochondrial (GPAM, Q9HCL2); Glycerol-3-phosphate dehydrogenase [NAD(+)], cytoplasmic (GPD1, P21695); Phosphatidylglycerophosphatase and protein-tyrosine phosphatase 1 (PTPMT1, Q8WUK0); 1-acyl-sn-glycerol-3-phosphate acyltransferase epsilon (AGPAT5, Q9NUQ2)

## Metabolites
CDP-DG(a-25:0/i-19:0); CDP-DG(i-13:0/i-17:0); CL(i-13:0/i-17:0/a-25:0/i-19:0); Coenzyme A; Cytidine monophosphate; Cytidine triphosphate; Dihydroxyacetone phosphate; Glycerol 3-phosphate; Hydrogen Ion; Isoheptadecanoyl-CoA; Isotridecanoyl-CoA; LPA(i-13:0/0:0); NAD; NADH; PA(i-13:0/i-17:0); PG(i-13:0/i-17:0); PGP(i-13:0/i-17:0); Phosphate; Pyrophosphate; Water

## Reactions and transport
1. NADH + Dihydroxyacetone phosphate + Hydrogen Ion => NAD + Glycerol 3-phosphate; catalysed by Glycerol-3-phosphate dehydrogenase [NAD(+)], cytoplasmic (GPD1)
2. Isotridecanoyl-CoA + Glycerol 3-phosphate => Coenzyme A + LPA(i-13:0/0:0); catalysed by Glycerol-3-phosphate acyltransferase 1, mitochondrial (GPAM)
3. LPA(i-13:0/0:0) + Isoheptadecanoyl-CoA => Coenzyme A + PA(i-13:0/i-17:0); catalysed by 1-acyl-sn-glycerol-3-phosphate acyltransferase epsilon (AGPAT5)
4. Cytidine triphosphate + PA(i-13:0/i-17:0) => CDP-DG(i-13:0/i-17:0) + Pyrophosphate; catalysed by Phosphatidate cytidylyltransferase 2 (CDS2); EC 2.7.7.41
5. CDP-DG(i-13:0/i-17:0) + Glycerol 3-phosphate => Cytidine monophosphate + PGP(i-13:0/i-17:0); catalysed by CDP-diacylglycerol--glycerol-3-phosphate 3-phosphatidyltransferase, mitochondrial (PGS1); EC 2.7.8.5
6. Water + PGP(i-13:0/i-17:0) => PG(i-13:0/i-17:0) + Phosphate; catalysed by Phosphatidylglycerophosphatase and protein-tyrosine phosphatase 1 (PTPMT1)
7. PG(i-13:0/i-17:0) + CDP-DG(a-25:0/i-19:0) => Cytidine monophosphate + CL(i-13:0/i-17:0/a-25:0/i-19:0); catalysed by Cardiolipin synthase (CRLS1)

## Linked pathways
Glycolysis via Dihydroxyacetone phosphate

## References
PMID 16678169, PMID 21173190, PMID 22409430, PMID 18238778, PMID 16460752, PMID 24549054, PMID 7772607, PMID 14702039, PMID 17974005